# Cardiolipin Biosynthesis CL(14:0/a-21:0/24:0/25:0) (PW204610)

Organism: Homo sapiens
Category: Metabolic

## Summary
Cardiolipin (CL) is an important component of the inner mitochondrial membrane where it constitutes about 20% of the total lipid composition. It is essential for the optimal function of numerous enzymes that are involved in mitochondrial energy metabolism (Wikipedia). Cardiolipin biosynthesis occurs mainly in the mitochondria, but there also exists an alternative synthesis route for CDP-diacylglycerol that takes place in the endoplasmic reticulum. This second route may supplement this pathway. All membrane-localized enzymes are coloured dark green in the image. First, dihydroxyacetone phosphate (or glycerone phosphate) from glycolysis is used by the cytosolic enzyme glycerol-3-phosphate dehydrogenase [NAD(+)] to synthesize sn-glycerol 3-phosphate. Second, the mitochondrial outer membrane enzyme glycerol-3-phosphate acyltransferase esterifies an acyl-group to the sn-1 position of sn-glycerol 3-phosphate to form 1-acyl-sn-glycerol 3-phosphate (lysophosphatidic acid or LPA). Third, the enzyme 1-acyl-sn-glycerol-3-phosphate acyltransferase converts LPA into phosphatidic acid (PA or 1,2-diacyl-sn-glycerol 3-phosphate) by esterifying an acyl-group to the sn-2 position of the glycerol backbone. PA is then transferred to the inner mitochondrial membrane to continue cardiolipin synthesis. Fourth, magnesium-dependent phosphatidate cytidylyltransferase catalyzes the conversion of PA into CDP-diacylglycerol. Fifth, CDP-diacylglycerol--glycerol-3-phosphate 3-phosphatidyltransferase synthesizes phosphatidylglycerophosphate (PGP). Sixth, phosphatidylglycerophosphatase and protein-tyrosine phosphatase dephosphorylates PGP to form phosphatidylglycerol (PG). Last, cardiolipin synthase catalyzes the synthesis of cardiolipin by transferring a phosphatidyl group from a second CDP-diacylglycerol to PG. It requires a divalent metal cation cofactor.

## References
PMID 16678169, PMID 21173190, PMID 22409430, PMID 16460752